Lysine degradation in Sideroxydans lithotrophicus (strain ES-1)
Subsystem of Path2Models BMID000000140387, a genome-scale metabolic model of Sideroxydans lithotrophicus (strain ES-1). It holds 7 reactions and 7 genes.
The model assigns no subsystems; reactions are grouped by the KEGG pathway of their KEGG reaction, so a group may be only a fragment of its pathway. Arrows are two-way because the pipeline did not curate directions.

1. (S)-3-Hydroxybutanoyl-CoA:NAD+ oxidoreductase (MNXR2899_i), EC 1.1.1.157, 1.1.1.211, 1.1.1.35
   H(+) + NADH(2-) + acetoacetyl-CoA(4-) <=> (S)-3-hydroxybutanoyl-CoA(4-) + NAD(+)  (intracellular)
   Genes: Slit_1856
   KEGG R01975

2. (S)-3-Hydroxybutanoyl-CoA hydro-lyase (MNXR1863_i), EC 4.2.1.-, 4.2.1.116, 4.2.1.17, 4.2.1.55
   H2O + crotonoyl-CoA(4-) <=> (S)-3-hydroxybutanoyl-CoA(4-)  (intracellular)
   Genes: MetaCyc_GH9F_1308_MONOMER
   KEGG R03026

3. Butanoyl-CoA:(acceptor) 2,3-oxidoreductase (MNXR410_i), EC 1.3.1.44, 1.3.8.1, 1.3.99.2
   H(+) + NADH(2-) + crotonoyl-CoA(4-) <=> butanoyl-CoA + NAD(+)  (intracellular)
   Genes: Slit_1861
   KEGG R01171

4. D-Lysine:2-oxocarboxylate aminotransferase (MNXR15177_i), EC 2.6.1.21
   a 2-oxocarboxylate + D-lysinium(1+) <=> a D-amino acid + 6-amino-2-oxohexanoic acid zwitterion  (intracellular)
   Genes: Slit_0725
   KEGG R02851

5. 2-Oxoadipate:lipoamde 2-oxidoreductase(decarboxylating and acceptor-succinylating) (MNXR48472_i), EC 1.2.4.2
   2 H(+) + 2-oxoadipate(2-) + Enzyme N6-(lipoyl)lysine <=> CO(2) + [Dihydrolipoyllysine-residue succinyltransferase] S-glutaryldihydrolipoyllysine  (intracellular)
   Genes: Slit_1835
   KEGG R01940

6. Glutaryl-CoA:dihydrolipoamide S-succinyltransferase (MNXR15077_i), EC 2.3.1.61
   dihydrolipoylprotein + glutaryl-CoA(5-) <=> CoA + [Dihydrolipoyllysine-residue succinyltransferase] S-glutaryldihydrolipoyllysine  (intracellular)
   Genes: Slit_1834
   KEGG R02571

7. L-lysine carboxy-lyase (cadaverine-forming) (MNXR3346_i), EC 4.1.1.18
   H(+) + L-lysinium(1+) <=> CO(2) + cadaverine  (intracellular)
   Genes: MetaCyc_GH9F_2591_MONOMER
   KEGG R00462